Path2Models BMID000000142666: Glucosinolate biosynthesis
Organism: Helicobacter pylori HUP-B14
3 reactions and 1 gene.
The model assigns no subsystems; reactions are grouped by the KEGG pathway of their KEGG reaction, so a group may be only a fragment of its pathway. Arrows are two-way because the pipeline did not curate directions.

1. L-Valine:2-oxoglutarate aminotransferase (MNXR32586_i), EC 2.6.1.42, 2.6.1.6
   3-methyl-2-oxobutanoate + L-glutamate <-> L-valine zwitterion + 2-oxoglutarate  (intracellular)
   Genes: HPB14_07050

2. L-Isoleucine:2-oxoglutarate aminotransferase (MNXR31743_i), EC 2.6.1.42, 2.6.1.67
   2-oxoglutarate + L-isoleucine zwitterion <-> (S)-3-methyl-2-oxovalerate + L-glutamate  (intracellular)
   Genes: HPB14_07050

3. L-Leucine:2-oxoglutarate aminotransferase (MNXR31792_i), EC 2.6.1.42, 2.6.1.6, 2.6.1.67
   4-methyl-2-oxopentanoate + L-glutamate <-> L-leucine zwitterion + 2-oxoglutarate  (intracellular)
   Genes: HPB14_07050